Organism: Mus musculus
Category: Metabolite Pathway / Metabolic
Propagated by homology from PW015982

Summary:
Phosphatidylethanolamines (PE) are a class of phospholipids that incorporate a phosphoric acid headgroup into a diacylglycerol backbone. They are the second most abundant phospholipid in eukaryotic cell membranes, and contrary to phosphatidylcholine, it is concentrated with phosphatidylserine in the cell membrane's inner leaflet. In the visualization, all enzymes that are dark green in colour are membrane-localized. The first pathway synthesizes phosphatidylethanolamine from ethanolamine via the Kennedy pathway. First, the cytosol-localized enzyme choline/ethanolamine kinase catalyzes the conversion of choline into phosphocholine. Second, choline-phosphate cytidylyltransferase, localized to the endoplasmic reticulum membrane, catalyzes the conversion of phosphocholine to CDP-choline. Last, choline/ethanolaminephosphotransferase catalyzes phosphatidylcholine biosynthesis from CDP-choline. It requires either magnesium or manganese ions as cofactors. Phosphatidylethanolamine is also synthesized from phosphatidylserine at the mitochondrial inner membrane by phosphatidylserine decarboxylase. Phosphatidylserine, itself, is synthesized using a base-exchange reaction with phosphatidylcholine. This reaction is catalyzed by phosphatidylserine synthase which is located in the endoplasmic reticulum membrane.

Reactions:
1. L-Serine + PC(14:1(9Z)/22:5(7Z,10Z,13Z,16Z,19Z)) => Choline + PS(14:1(9Z)/22:5(7Z,10Z,13Z,16Z,19Z)); catalyst: Phosphatidylserine synthase 1 (Ptdss1); EC 2.7.8.-
2. Transport: PS(14:1(9Z)/22:5(7Z,10Z,13Z,16Z,19Z)) [Endoplasmic Reticulum Membrane] => PS(14:1(9Z)/22:5(7Z,10Z,13Z,16Z,19Z)) [Mitochondrial Inner Membrane]
3. PS(14:1(9Z)/22:5(7Z,10Z,13Z,16Z,19Z)) => Carbon dioxide + PE(14:1(9Z)/22:5(7Z,10Z,13Z,16Z,19Z)); catalyst: Phosphatidylserine decarboxylase proenzyme, mitochondrial (Pisd)
4. Transport: PE(14:1(9Z)/22:5(7Z,10Z,13Z,16Z,19Z)) [Endoplasmic Reticulum Membrane] => PE(14:1(9Z)/22:5(7Z,10Z,13Z,16Z,19Z)) [Mitochondrial Inner Membrane]
5. Ethanolamine + Adenosine triphosphate => Adenosine diphosphate + Hydrogen Ion + O-Phosphoethanolamine; catalyst: Choline kinase alpha (Chka); EC 2.7.1.82
6. Cytidine triphosphate + O-Phosphoethanolamine => CDP-Ethanolamine + Pyrophosphate; catalyst: Ethanolamine-phosphate cytidylyltransferase (Pcyt2); EC 2.7.7.14
7. DG(14:1(9Z)/22:5(7Z,10Z,13Z,16Z,19Z)/0:0) + CDP-Ethanolamine => Cytidine monophosphate + PE(14:1(9Z)/22:5(7Z,10Z,13Z,16Z,19Z)); catalyst: Choline/ethanolaminephosphotransferase 1 (Cept1)

Linked pathways:
Phosphatidylcholine Biosynthesis via PC(14:1(9Z)/22:5(7Z,10Z,13Z,16Z,19Z))

Proteins:
Phosphatidylserine synthase 1 (Ptdss1, Q99LH2); Ethanolamine-phosphate cytidylyltransferase (Pcyt2, Q922E4); Choline kinase alpha (Chka, O54804); Choline/ethanolaminephosphotransferase 1 (Cept1, Q8BGS7); Phosphatidylserine decarboxylase proenzyme, mitochondrial (Pisd, Q8BSF4)

Metabolites:
Adenosine diphosphate; Adenosine triphosphate; CDP-Ethanolamine; Carbon dioxide; Choline; Cytidine monophosphate; Cytidine triphosphate; DG(14:1(9Z)/22:5(7Z,10Z,13Z,16Z,19Z)/0:0); Ethanolamine; Hydrogen Ion; L-Serine; O-Phosphoethanolamine; PC(14:1(9Z)/22:5(7Z,10Z,13Z,16Z,19Z)); PE(14:1(9Z)/22:5(7Z,10Z,13Z,16Z,19Z)); PS(14:1(9Z)/22:5(7Z,10Z,13Z,16Z,19Z)); Pyrophosphate

References:
PMID 19468303, PMID 15489334, PMID 15161093, PMID 21183079, PMID 10432300, PMID 16141072, PMID 6862014

Pathway: Phosphatidylethanolamine Biosynthesis PE(14:1(9Z)/22:5(7Z,10Z,13Z,16Z,19Z)) (SMP0071336, PW072352)